A KEGG organism pathway
Organism: Synechocystis sp. PCC 6803 PCC-N (Prokaryotes > Bacteria > Cyanobacteriota > Synechocystis)
The steps and any description are KEGG's general ones. This genome's genes are matched to them by orthology.

Reaction sequence 1:
Step 1: Pimeloyl-[acyl-carrier protein] => 8-Amino-7-oxononanoate. Pimeloyl-[acyl-carrier protein] + L-Alanine <=> 8-Amino-7-oxononanoate + Acyl-carrier protein + CO2 (R10124, EC 2.3.1.47). Catalysed by 8-amino-7-oxononanoate synthase: bioF (SYNPCCN_2500).
Step 2: New starting compound: Pimeloyl-CoA => 8-Amino-7-oxononanoate. Pimeloyl-CoA + L-Alanine <=> 8-Amino-7-oxononanoate + CoA + CO2 (R03210, EC 2.3.1.47). Catalysed by 8-amino-7-oxononanoate synthase: bioF.
Step 3: 8-Amino-7-oxononanoate => 8-Amino-7-(carboxyamino)nonanoate. 8-Amino-7-oxononanoate + Protein lysine + CO2 <=> 8-Amino-7-(carboxyamino)nonanoate + [Protein]-(S)-2-amino-6-oxohexanoate (R12935, EC 2.6.1.121). Catalysed by 8-amino-7-oxononanoate carboxylating dehydrogenase: slr0355 (SYNPCCN_2203).
Step 4: 8-Amino-7-(carboxyamino)nonanoate => Dethiobiotin. 8-Amino-7-(carboxyamino)nonanoate + ATP <=> Dethiobiotin + ADP + Orthophosphate (R12934, EC 6.3.3.3). Catalysed by dethiobiotin synthetase: bioD (SYNPCCN_2641).
Step 5: Dethiobiotin => Biotin. Dethiobiotin + Sulfur donor + 2 S-Adenosyl-L-methionine + 2 e- + 2 H+ <=> Biotin + 2 L-Methionine + 2 5'-Deoxyadenosine (R01078, EC 2.8.1.6). Catalysed by biotin synthase: bioB (SYNPCCN_1003).

Reaction sequence 2 (genes listed for only part of it):
Step 1: Malonyl-[acyl-carrier protein] => Malonyl-[acp] methyl ester. Reaction R09543. No gene is listed for this step.
Step 2: Malonyl-[acp] methyl ester => 3-Ketoglutaryl-[acp] methyl ester. Malonyl-[acp] methyl ester + Malonyl-[acyl-carrier protein] <=> 3-Ketoglutaryl-[acp] methyl ester + CO2 + Acyl-carrier protein (R10115, EC 2.3.1.179). Catalysed by 3-oxoacyl-[acyl-carrier-protein] synthase II: fabF (SYNPCCN_1514), fabF (SYNPCCN_0736).
Step 3: 3-Ketoglutaryl-[acp] methyl ester => 3-Hydroxyglutaryl-[acp] methyl ester. 3-Ketoglutaryl-[acp] methyl ester + NADPH + H+ <=> 3-Hydroxyglutaryl-[acp] methyl ester + NADP+ (R10116, EC 1.1.1.100). Catalysed by 3-oxoacyl-[acyl-carrier protein] reductase: fabG (SYNPCCN_1039).
Step 4: 3-Hydroxyglutaryl-[acp] methyl ester => Enoylglutaryl-[acp] methyl ester. 3-Hydroxyglutaryl-[acp] methyl ester <=> Enoylglutaryl-[acp] methyl ester + H2O (R10117, EC 4.2.1.59). Catalysed by 3-hydroxyacyl-[acyl-carrier-protein] dehydratase: fabZ (SYNPCCN_1330).
Step 5: Enoylglutaryl-[acp] methyl ester => Glutaryl-[acp] methyl ester. Enoylglutaryl-[acp] methyl ester + NADPH + H+ <=> Glutaryl-[acp] methyl ester + NADP+ (R10118, EC 1.3.1.10). Catalysed by enoyl-[acyl-carrier protein] reductase I: envM (SYNPCCN_0460).
Step 6: Glutaryl-[acp] methyl ester => 3-Ketopimeloyl-[acp] methyl ester. Glutaryl-[acp] methyl ester + Malonyl-[acyl-carrier protein] <=> 3-Ketopimeloyl-[acp] methyl ester + CO2 + Acyl-carrier protein (R10119, EC 2.3.1.179). Catalysed by 3-oxoacyl-[acyl-carrier-protein] synthase II: fabF.
Step 7: 3-Ketopimeloyl-[acp] methyl ester => 3-Hydroxypimeloyl-[acp] methyl ester. 3-Ketopimeloyl-[acp] methyl ester + NADPH + H+ <=> 3-Hydroxypimeloyl-[acp] methyl ester + NADP+ (R10120, EC 1.1.1.100). Catalysed by 3-oxoacyl-[acyl-carrier protein] reductase: fabG.
Step 8: 3-Hydroxypimeloyl-[acp] methyl ester => Enoylpimeloyl-[acp] methyl ester. 3-Hydroxypimeloyl-[acp] methyl ester <=> Enoylpimeloyl-[acp] methyl ester + H2O (R10121, EC 4.2.1.59). Catalysed by 3-hydroxyacyl-[acyl-carrier-protein] dehydratase: fabZ.
Step 9: Enoylpimeloyl-[acp] methyl ester => Pimeloyl-[acyl-carrier protein] methyl ester. Enoylpimeloyl-[acp] methyl ester + NADPH + H+ <=> Pimeloyl-[acyl-carrier protein] methyl ester + NADP+ (R10122, EC 1.3.1.10). Catalysed by enoyl-[acyl-carrier protein] reductase I: envM.
Step 10: Pimeloyl-[acyl-carrier protein] methyl ester => Pimeloyl-[acyl-carrier protein]. Reaction R09725. No gene is listed for this step.

Further reactions:
  7,8-Diaminononanoate => Dethiobiotin. ATP + 7,8-Diaminononanoate + CO2 <=> ADP + Orthophosphate + Dethiobiotin (R03182, EC 6.3.3.3). Catalysed by dethiobiotin synthetase: bioD.
  Biotin => Biotinyl-5'-AMP. ATP + Biotin <=> Diphosphate + Biotinyl-5'-AMP (R01074, EC 6.3.4.15). Catalysed by BirA family transcriptional regulator, biotin operon repressor / biotin---[acetyl-CoA-carboxylase] ligase: birA (SYNPCCN_0255).
  Biotinyl-5'-AMP => Holo-[carboxylase]. Biotinyl-5'-AMP + Apo-[carboxylase] <=> AMP + Holo-[carboxylase] (R05145, EC 6.3.4.15). Catalysed by BirA family transcriptional regulator, biotin operon repressor / biotin---[acetyl-CoA-carboxylase] ligase: birA.

Compounds on the reference map, across all species:
L-Lysine; Urea; Biotin; 7,8-Diaminononanoate; Pimeloyl-CoA; 8-Amino-7-oxononanoate; Malonyl-[acyl-carrier protein]; Biotinyl-CoA; Dethiobiotin; Pimelate; Biocytin; Biotinyl-5'-AMP; Holo-[carboxylase]; Malonyl-[acp] methyl ester; Pimeloyl-[acyl-carrier protein]; Pimeloyl-[acyl-carrier protein] methyl ester; 3-Ketoglutaryl-[acp] methyl ester; 3-Hydroxyglutaryl-[acp] methyl ester; Enoylglutaryl-[acp] methyl ester; Glutaryl-[acp] methyl ester; 3-Ketopimeloyl-[acp] methyl ester; 3-Hydroxypimeloyl-[acp] methyl ester; Enoylpimeloyl-[acp] methyl ester; Bisnorbiotin; Tetranorbiotin; Biotin sulfoxide; Biotin sulfone; Long-chain acyl-[acyl-carrier protein]

This pathway is Biotin metabolism - Synechocystis sp. PCC 6803 PCC-N.
KEGG pathway sys00780
Class: Metabolism > Metabolism of cofactors and vitamins

Biotin (vitamin H or vitamin B7) is the essential cofactor of biotin-dependent carboxylases, such as pyruvate carboxylase and acetyl-CoA carboxylase. Mammals cannot synthesize biotin, while in bacteria, fungi, and plants it is synthesized from pimelate thioester through different pathways. In E. coli and many organisms, pimelate thioester is derived from malonyl-ACP. The pathway starts with the methylation to malonyl-ACP methyl ester, followed by the fatty acid chain elongation cycle to form pimeloyl-ACP methyl ester, which is then demethylated to form pimeloyl-ACP. Pimeloyl-ACP is converted to biotin through the final four steps in the biotin bicyclic ring assembly, which are conserved among biotin-producing organisms. In B. subtilis, biotin is derived from pimeloyl-ACP formed by oxidative cleavage of long-chain acyl-ACPs. Some bacteria synthesize biotin from pimeloyl-CoA derived from pimelate. Biotin is covalently attached to biotin-dependent carboxylase by biotin protein ligase, also known as holocarboxylase synthase in mammals, to form an active holocarboxylase. After degradation of the biotinylated carboxylase into biocytin, it is further degraded by biotinidase to release free biotin, which is recycled in holocarboxylase synthesis. Biotin is catabolized by beta-oxidation of the valeric acid side chain or oxidation of sulfur in the heterocyclic ring.

Modules complete in this genome:
  Biotin biosynthesis, BioU pathway, pimeloyl-ACP/CoA => biotin (M00950)
